One subsystem of AGORA2 Escherichia coli 96 154, a genome-scale metabolic model of Escherichia coli 96 154, version 2.01: 133 reactions and 13 genes.

- 10-methyl-trans-undec-2-enoyl-ACP + H+ + NADH -> 10-methyl-undecanoyl-ACP + NAD+ in the cytosol. 10-methyl-trans-undec-2-enoyl-ACPNAD+ oxidoreductase (A-specific) (EC 1.3.1.9), encoded by EC96154_RS22620.
- 10-methyl-undecanoyl-ACP + H+ + Malonyl-[acyl-carrier protein] -> 12-methyl-3-oxo-tridecanoyl-ACP + acyl carrier protein + CO2 in the cytosol. 10-methyl-undecanoyl-ACPmalonyl-[acyl-carrier-protein] C-acyltransferase (decarboxylating) (EC 2.3.1.41), encoded by EC96154_RS01935 and EC96154_RS01955.
- 12-methyl-3-oxo-tridecanoyl-ACP + H+ + NADPH <-> 12-methyl-3-hydroxy-tridecanoyl-ACP + NADP+ in the cytosol. 12-methyl-3-oxo-tridecanoyl-ACPNADP+ oxidoreductase (EC 1.1.1.100), encoded by EC96154_RS08405 or EC96154_RS01945.
- acyl carrier protein + CO2 + H2O + Myristoyl-ACP (n-C14:0ACP) + 2 NADP+ -> Dodecanoyl-ACP (n-C12:0ACP) + 3 H+ + Malonyl-[acyl-carrier protein] + 2 NADPH in the cytosol. Fatty-acyl-ACP synthase (n-C14:0ACP), reversed, no gene assigned.
- Dodecanoyl-ACP (n-C12:0ACP) + H+ + Malonyl-[acyl-carrier protein] -> 3-Oxotetradecanoyl-[acyl-carrier protein] + acyl carrier protein + CO2 in the cytosol. 3-oxoacyl-[acyl-carrier-protein] synthase (n-C14:0) (EC 2.3.1.41), encoded by (EC96154_RS01935 and EC96154_RS01955) or EC96154_RS17970.
- 3-Oxotetradecanoyl-[acyl-carrier protein] + H+ + NADPH <-> (R)-3-Hydroxytetradecanoyl-[acyl-carrier protein] + NADP+ in the cytosol. 3-oxoacyl-[acyl-carrier-protein] reductase (n-C14:0) (EC 1.1.1.100), encoded by EC96154_RS08405 or EC96154_RS01945.
- (R)-3-Hydroxytetradecanoyl-[acyl-carrier protein] -> H2O + trans-Tetradec-2-enoyl-[acyl-carrier protein] in the cytosol. 3-hydroxyacyl-[acyl-carrier-protein] dehydratase (n-C14:0) (EC 4.2.1.59), no gene assigned.
- H+ + NADH + trans-Tetradec-2-enoyl-[acyl-carrier protein] -> Myristoyl-ACP (n-C14:0ACP) + NAD+ in the cytosol. enoyl-[acyl-carrier-protein] reductase (NADH) (n-C14:0) (EC 1.3.1.9), encoded by EC96154_RS22620.
- H+ + Malonyl-[acyl-carrier protein] + Myristoyl-ACP (n-C14:0ACP) -> 3-Oxohexadecanoyl-[acyl-carrier protein] + acyl carrier protein + CO2 in the cytosol. 3-oxoacyl-[acyl-carrier-protein] synthase (n-C16:0) (EC 2.3.1.41), encoded by (EC96154_RS01955 and EC96154_RS01935) or EC96154_RS17970.
- 3-Oxohexadecanoyl-[acyl-carrier protein] + H+ + NADPH <-> R-3-hydroxypalmitoyl-[acyl-carrier protein] + NADP+ in the cytosol. 3-oxoacyl-[acyl-carrier-protein] reductase (n-C16:0) (EC 1.1.1.100), encoded by EC96154_RS08405 or EC96154_RS01945.
- R-3-hydroxypalmitoyl-[acyl-carrier protein] -> H2O + trans-Hexadec-2-enoyl-[acyl-carrier protein] in the cytosol. 3-hydroxyacyl-[acyl-carrier-protein] dehydratase (n-C16:0) (EC 4.2.1.59), no gene assigned.
- H+ + NADH + trans-Hexadec-2-enoyl-[acyl-carrier protein] -> NAD+ + Palmitoyl-ACP (n-C16:0ACP) in the cytosol. enoyl-[acyl-carrier-protein] reductase (NADH) (n-C16:0) (EC 1.3.1.9), encoded by EC96154_RS22620.
- H+ + Malonyl-[acyl-carrier protein] + Palmitoyl-ACP (n-C16:0ACP) -> 3-Oxooctadecanoyl-[acyl-carrier protein] + acyl carrier protein + CO2 in the cytosol. 3-oxoacyl-[acyl-carrier-protein] synthase (n-C18:0) (EC 2.3.1.41), encoded by EC96154_RS01935 and EC96154_RS01955.
- 3-Oxooctadecanoyl-[acyl-carrier protein] + H+ + NADPH <-> (R)-3-Hydroxyoctadecanoyl-[acyl-carrier protein] + NADP+ in the cytosol. 3-oxoacyl-[acyl-carrier-protein] reductase (n-C18:0) (EC 1.1.1.100), encoded by EC96154_RS01945 or EC96154_RS08405.
- (R)-3-Hydroxyoctadecanoyl-[acyl-carrier protein] -> H2O + trans-octadec-2-enoyl-[acyl-carrier protein] in the cytosol. 3-hydroxyacyl-[acyl-carrier-protein] dehydratase (n-C18:0) (EC 4.2.1.59), no gene assigned.
- H+ + NADH + trans-octadec-2-enoyl-[acyl-carrier protein] -> NAD+ + Octadecanoyl-ACP (n-C18:0ACP) in the cytosol. enoyl-[acyl-carrier-protein] reductase (NADH) (n-C18:0) (EC 1.3.1.9), encoded by EC96154_RS22620.
- H+ + Malonyl-[acyl-carrier protein] + Octanoyl-ACP (n-C8:0ACP) -> 3-Oxodecanoyl-[acyl-carrier protein] + acyl carrier protein + CO2 in the cytosol. 3-oxoacyl-[acyl-carrier-protein] synthase (n-C10:0) (EC 2.3.1.41), encoded by (EC96154_RS01935 and EC96154_RS01955) or EC96154_RS17970.
- 3-Oxodecanoyl-[acyl-carrier protein] + H+ + NADPH <-> (R)-3-Hydroxydecanoyl-[acyl-carrier protein] + NADP+ in the cytosol. 3-oxoacyl-[acyl-carrier-protein] reductase (n-C10:0) (EC 1.1.1.100), encoded by EC96154_RS08405 or EC96154_RS01945.
- (R)-3-Hydroxydecanoyl-[acyl-carrier protein] -> H2O + trans-Dec-2-enoyl-[acyl-carrier protein] in the cytosol. 3-hydroxyacyl-[acyl-carrier-protein] dehydratase (n-C10:0) (EC 4.2.1.59), no gene assigned.
- H+ + NADH + trans-Dec-2-enoyl-[acyl-carrier protein] -> Decanoyl-ACP (n-C10:0ACP) + NAD+ in the cytosol. enoyl-[acyl-carrier-protein] reductase (NADH) (n-C10:0) (EC 1.3.1.9), encoded by EC96154_RS22620.
- Decanoyl-ACP (n-C10:0ACP) + H+ + Malonyl-[acyl-carrier protein] -> 3-Oxododecanoyl-[acyl-carrier protein] + acyl carrier protein + CO2 in the cytosol. 3-oxoacyl-[acyl-carrier-protein] synthase (n-C12:0) (EC 2.3.1.41), encoded by (EC96154_RS01955 and EC96154_RS01935) or EC96154_RS17970.
- 3-Oxododecanoyl-[acyl-carrier protein] + H+ + NADPH <-> (R)-3-Hydroxydodecanoyl-[acyl-carrier protein] + NADP+ in the cytosol. 3-oxoacyl-[acyl-carrier-protein] reductase (n-C12:0) (EC 1.1.1.100), encoded by EC96154_RS01945 or EC96154_RS08405.
- (R)-3-Hydroxydodecanoyl-[acyl-carrier protein] -> H2O + trans-Dodec-2-enoyl-[acyl-carrier protein] in the cytosol. 3-hydroxyacyl-[acyl-carrier-protein] dehydratase (n-C12:0) (EC 4.2.1.59), no gene assigned.
- H+ + NADH + trans-Dodec-2-enoyl-[acyl-carrier protein] -> Dodecanoyl-ACP (n-C12:0ACP) + NAD+ in the cytosol. enoyl-[acyl-carrier-protein] reductase (NADH) (n-C12:0) (EC 1.3.1.9), encoded by EC96154_RS22620.
- 10-methyl-dodecanoyl-ACP + H+ + Malonyl-[acyl-carrier protein] -> 12-methyl-3-oxo-tetra-decanoyl-ACP + acyl carrier protein + CO2 in the cytosol. 10-methyl-dodecanoyl-ACPmalonyl-[acyl-carrier-protein] C-acyltransferase (decarboxylating) (EC 2.3.1.41), encoded by EC96154_RS01935 and EC96154_RS01955.
- 12-methyl-3-oxo-tetra-decanoyl-ACP + H+ + NADPH <-> 12-methyl-3-hydroxy-tetra-decanoyl-ACP + NADP+ in the cytosol. 12-methyl-3-oxo-tetra-decanoyl-ACPNADP+ oxidoreductase (EC 1.1.1.100), encoded by EC96154_RS01945 or EC96154_RS08405.
- 12-methyl-3-hydroxy-tetra-decanoyl-ACP -> 12-methyl-trans-tetra-dec-2-enoyl-ACP + H2O in the cytosol. 12-methyl-3-hydroxy-tetra-decanoyl-ACP hydro-lyase (EC 4.2.1.59), no gene assigned.
- 12-methyl-trans-tetra-dec-2-enoyl-ACP + H+ + NADH -> 12-methyl-tetra-decanoyl-ACP + NAD+ in the cytosol. 12-methyl-trans-tetra-dec-2-enoyl-ACPNAD+ oxidoreductase (A-specific) (EC 1.3.1.9), encoded by EC96154_RS22620.
- 12-methyl-tetra-decanoyl-ACP + H+ + Malonyl-[acyl-carrier protein] -> 14-methyl-3-oxo-hexa-decanoyl-ACP + acyl carrier protein + CO2 in the cytosol. 12-methyl-tetra-decanoyl-ACPmalonyl-[acyl-carrier-protein] C-acyltransferase (decarboxylating) (EC 2.3.1.41), encoded by EC96154_RS01955 and EC96154_RS01935.
- 14-methyl-3-oxo-hexa-decanoyl-ACP + H+ + NADPH <-> 14-methyl-3-hydroxy-hexa-decanoyl-ACP + NADP+ in the cytosol. 14-methyl-3-oxo-hexa-decanoyl-ACPNADP+ oxidoreductase (EC 1.1.1.100), encoded by EC96154_RS01945 or EC96154_RS08405.
- 14-methyl-3-hydroxy-hexa-decanoyl-ACP -> 14-methyl-trans-hexa-dec-2-enoyl-ACP + H2O in the cytosol. 14-methyl-3-hydroxy-hexa-decanoyl-ACP hydro-lyase (EC 4.2.1.59), no gene assigned.
- 14-methyl-trans-hexa-dec-2-enoyl-ACP + H+ + NADH -> 14-methyl-hexa-decanoyl-ACP + NAD+ in the cytosol. 14-methyl-trans-hexa-dec-2-enoyl-ACPNAD+ oxidoreductase (A-specific) (EC 1.3.1.9), encoded by EC96154_RS22620.
- 11-methyl-dodecanoyl-ACP + H+ + Malonyl-[acyl-carrier protein] -> 13-methyl-3-oxo-tetra-decanoyl-ACP + acyl carrier protein + CO2 in the cytosol. 11-methyl-dodecanoyl-ACPmalonyl-[acyl-carrier-protein] C-acyltransferase (decarboxylating) (EC 2.3.1.41), encoded by EC96154_RS01955 and EC96154_RS01935.
- 13-methyl-3-oxo-tetra-decanoyl-ACP + H+ + NADPH <-> 13-methyl-3-hydroxy-tetra-decanoyl-ACP + NADP+ in the cytosol. 13-methyl-3-oxo-tetra-decanoyl-ACPNADP+ oxidoreductase (EC 1.1.1.100), encoded by EC96154_RS08405 or EC96154_RS01945.
- 13-methyl-3-hydroxy-tetra-decanoyl-ACP -> 13-methyl-trans-tetra-dec-2-enoyl-ACP + H2O in the cytosol. 13-methyl-3-hydroxy-tetra-decanoyl-ACP hydro-lyase (EC 4.2.1.59), no gene assigned.
- 13-methyl-trans-tetra-dec-2-enoyl-ACP + H+ + NADH -> 13-methyl-tetra-decanoyl-ACP + NAD+ in the cytosol. 13-methyl-trans-tetra-dec-2-enoyl-ACPNAD+ oxidoreductase (A-specific) (EC 1.3.1.9), encoded by EC96154_RS22620.
- 13-methyl-tetra-decanoyl-ACP + H+ + Malonyl-[acyl-carrier protein] -> 15-methyl-3-oxo-hexa-decanoyl-ACP + acyl carrier protein + CO2 in the cytosol. 13-methyl-tetra-decanoyl-ACPmalonyl-[acyl-carrier-protein] C-acyltransferase (decarboxylating) (EC 2.3.1.41), encoded by EC96154_RS01955 and EC96154_RS01935.
- 15-methyl-3-oxo-hexa-decanoyl-ACP + H+ + NADPH <-> 15-methyl-3-hydroxy-hexa-decanoyl-ACP + NADP+ in the cytosol. 15-methyl-3-oxo-hexa-decanoyl-ACPNADP+ oxidoreductase (EC 1.1.1.100), encoded by EC96154_RS08405 or EC96154_RS01945.
- 15-methyl-3-hydroxy-hexa-decanoyl-ACP -> 15-methyl-trans-hexa-dec-2-enoyl-ACP + H2O in the cytosol. 15-methyl-3-hydroxy-hexa-decanoyl-ACP hydro-lyase (EC 4.2.1.59), no gene assigned.
- 15-methyl-trans-hexa-dec-2-enoyl-ACP + H+ + NADH -> 15-methyl-hexa-decanoyl-ACP + NAD+ in the cytosol. 15-methyl-trans-hexa-dec-2-enoyl-ACPNAD+ oxidoreductase (A-specific) (EC 1.3.1.9), encoded by EC96154_RS22620.
- 12-methyl-tridecanoyl-ACP + H+ + Malonyl-[acyl-carrier protein] -> 14-methyl-3-oxo-pentadecanoyl-ACP + acyl carrier protein + CO2 in the cytosol. 12-methyl-tridecanoyl-ACPmalonyl-[acyl-carrier-protein] C-acyltransferase (decarboxylating) (EC 2.3.1.41), encoded by EC96154_RS01955 and EC96154_RS01935.
- 14-methyl-3-oxo-pentadecanoyl-ACP + H+ + NADPH <-> 14-methyl-3-hydroxy-pentadecanoyl-ACP + NADP+ in the cytosol. 14-methyl-3-oxo-pentadecanoyl-ACPNADP+ oxidoreductase (EC 1.1.1.100), encoded by EC96154_RS01945 or EC96154_RS08405.
- 2-methylpropionyl-ACP,isobutyryl-ACP + H+ + Malonyl-[acyl-carrier protein] -> 4-methyl-3-oxo-pentanoyl-ACP + acyl carrier protein + CO2 in the cytosol. 2-methylpropionyl-ACPmalonyl-[acyl-carrier-protein] C-acyltransferase (decarboxylating) (EC 2.3.1.41), encoded by EC96154_RS01935 and EC96154_RS01955.
- 4-methyl-3-oxo-pentanoyl-ACP + H+ + NADPH <-> 4-methyl-3-hydroxy-pentanoyl-ACP + NADP+ in the cytosol. 4-methyl-3-oxo-pentanoyl-ACPNADP+ oxidoreductase (EC 1.1.1.100), encoded by EC96154_RS01945 or EC96154_RS08405.
- 3-methylbutanoyl-ACP,isovaleryl-ACP + H+ + Malonyl-[acyl-carrier protein] -> 5-methyl-3-oxo-hexanoyl-ACP + acyl carrier protein + CO2 in the cytosol. 3-methylbutanoyl-ACPmalonyl-[acyl-carrier-protein] C-acyltransferase (decarboxylating) (EC 2.3.1.41), encoded by EC96154_RS01935 and EC96154_RS01955.
- 5-methyl-3-oxo-hexanoyl-ACP + H+ + NADPH <-> 5-methyl-3-hydroxy-hexanoyl-ACP + NADP+ in the cytosol. 5-methyl-3-oxo-hexanoyl-ACPNADP+ oxidoreductase (EC 1.1.1.100), encoded by EC96154_RS01945 or EC96154_RS08405.
- 5-methyl-3-hydroxy-hexanoyl-ACP -> 5-methyl-trans-hex-2-enoyl-ACP + H2O in the cytosol. 5-methyl-3-hydroxy-hexanoyl-ACP hydro-lyase (EC 4.2.1.59), no gene assigned.
- 5-methyl-trans-hex-2-enoyl-ACP + H+ + NADH -> 5-methyl-hexanoyl-ACP + NAD+ in the cytosol. 5-methyl-trans-hex-2-enoyl-ACPNAD+ oxidoreductase (A-specific) (EC 1.3.1.9), encoded by EC96154_RS22620.
- 5-methyl-hexanoyl-ACP + H+ + Malonyl-[acyl-carrier protein] -> 7-methyl-3-oxo-octanoyl-ACP + acyl carrier protein + CO2 in the cytosol. 5-methyl-hexanoyl-ACPmalonyl-[acyl-carrier-protein] C-acyltransferase (decarboxylating) (EC 2.3.1.41), encoded by EC96154_RS01935 and EC96154_RS01955.
- 7-methyl-3-oxo-octanoyl-ACP + H+ + NADPH <-> 7-methyl-3-hydroxy-octanoyl-ACP + NADP+ in the cytosol. 7-methyl-3-oxo-octanoyl-ACPNADP+ oxidoreductase (EC 1.1.1.100), encoded by EC96154_RS01945 or EC96154_RS08405.
- 7-methyl-3-hydroxy-octanoyl-ACP -> 7-methyl-trans-oct-2-enoyl-ACP + H2O in the cytosol. 7-methyl-3-hydroxy-octanoyl-ACP hydro-lyase (EC 4.2.1.59), no gene assigned.
- 7-methyl-trans-oct-2-enoyl-ACP + H+ + NADH -> 7-methyl-octanoyl-ACP + NAD+ in the cytosol. 7-methyl-trans-oct-2-enoyl-ACPNAD+ oxidoreductase (A-specific) (EC 1.3.1.9), encoded by EC96154_RS22620.
- 7-methyl-octanoyl-ACP + H+ + Malonyl-[acyl-carrier protein] -> 9-methyl-3-oxo-decanoyl-ACP + acyl carrier protein + CO2 in the cytosol. 7-methyl-octanoyl-ACPmalonyl-[acyl-carrier-protein] C-acyltransferase (decarboxylating) (EC 2.3.1.41), encoded by EC96154_RS01955 and EC96154_RS01935.
- 9-methyl-3-oxo-decanoyl-ACP + H+ + NADPH <-> 9-methyl-3-hydroxy-decanoyl-ACP + NADP+ in the cytosol. 9-methyl-3-oxo-decanoyl-ACPNADP+ oxidoreductase (EC 1.1.1.100), encoded by EC96154_RS08405 or EC96154_RS01945.
- 9-methyl-3-hydroxy-decanoyl-ACP -> 9-methyl-trans-dec-2-enoyl-ACP + H2O in the cytosol. 9-methyl-3-hydroxy-decanoyl-ACP hydro-lyase (EC 4.2.1.59), no gene assigned.
- 9-methyl-trans-dec-2-enoyl-ACP + H+ + NADH -> 9-methyl-decanoyl-ACP + NAD+ in the cytosol. 9-methyl-trans-dec-2-enoyl-ACPNAD+ oxidoreductase (A-specific) (EC 1.3.1.9), encoded by EC96154_RS22620.
- 9-methyl-decanoyl-ACP + H+ + Malonyl-[acyl-carrier protein] -> 11-methyl-3-oxo-dodecanoyl-ACP + acyl carrier protein + CO2 in the cytosol. 9-methyl-decanoyl-ACPmalonyl-[acyl-carrier-protein] C-acyltransferase (decarboxylating) (EC 2.3.1.41), encoded by EC96154_RS01955 and EC96154_RS01935.
- 11-methyl-3-oxo-dodecanoyl-ACP + H+ + NADPH <-> 11-methyl-3-hydroxy-dodecanoyl-ACP + NADP+ in the cytosol. 11-methyl-3-oxo-dodecanoyl-ACPNADP+ oxidoreductase (EC 1.1.1.100), encoded by EC96154_RS08405 or EC96154_RS01945.
- 11-methyl-3-hydroxy-dodecanoyl-ACP -> 11-methyl-trans-dodec-2-enoyl-ACP + H2O in the cytosol. 11-methyl-3-hydroxy-dodecanoyl-ACP hydro-lyase (EC 4.2.1.59), no gene assigned.
- 11-methyl-trans-dodec-2-enoyl-ACP + H+ + NADH -> 11-methyl-dodecanoyl-ACP + NAD+ in the cytosol. 11-methyl-trans-dodec-2-enoyl-ACPNAD+ oxidoreductase (A-specific) (EC 1.3.1.9), encoded by EC96154_RS22620.
- 2-methylbutanoyl-ACP,2-methylbutyryl-ACP + H+ + Malonyl-[acyl-carrier protein] -> 4-methyl-3-oxo-hexanoyl-ACP + acyl carrier protein + CO2 in the cytosol. 4-methyl-3-oxo-hexanoyl-ACPmalonyl-[acyl-carrier-protein] C-acyltransferase (decarboxylating) (EC 2.3.1.41), encoded by EC96154_RS01935 and EC96154_RS01955.
- 4-methyl-3-oxo-hexanoyl-ACP + H+ + NADPH <-> 4-methyl-3-hydroxy-hexanoyl-ACP + NADP+ in the cytosol. 4-methyl-3-oxo-hexanoyl-ACPNADP+ oxidoreductase (EC 1.1.1.100), encoded by EC96154_RS08405 or EC96154_RS01945.
- 4-methyl-3-hydroxy-hexanoyl-ACP -> 4-methyl-trans-hex-2-enoyl-ACP + H2O in the cytosol. 4-methyl-3-hydroxy-hexanoyl-ACP hydro-lyase (EC 4.2.1.59), no gene assigned.
- 4-methyl-trans-hex-2-enoyl-ACP + H+ + NADH -> 4-methyl-hexanoyl-ACP + NAD+ in the cytosol. 4-methyl-trans-hex-2-enoyl-ACPNAD+ oxidoreductase (A-specific) (EC 1.3.1.9), encoded by EC96154_RS22620.
- 4-methyl-hexanoyl-ACP + H+ + Malonyl-[acyl-carrier protein] -> 6-methyl-3-oxo-octanoyl-ACP + acyl carrier protein + CO2 in the cytosol. 4-methyl-hexanoyl-ACPmalonyl-[acyl-carrier-protein] C-acyltransferase (decarboxylating) (EC 2.3.1.41), encoded by EC96154_RS01935 and EC96154_RS01955.
- 6-methyl-3-oxo-octanoyl-ACP + H+ + NADPH <-> 6-methyl-3-hydroxy-octanoyl-ACP + NADP+ in the cytosol. 6-methyl-3-oxo-octanoyl-ACPNADP+ oxidoreductase (EC 1.1.1.100), encoded by EC96154_RS08405 or EC96154_RS01945.
- 6-methyl-3-hydroxy-octanoyl-ACP -> 6-methyl-trans-oct-2-enoyl-ACP + H2O in the cytosol. 6-methyl-3-hydroxy-octanoyl-ACP hydro-lyase (EC 4.2.1.59), no gene assigned.
- 6-methyl-trans-oct-2-enoyl-ACP + H+ + NADH -> 6-methyl-octanoyl-ACP + NAD+ in the cytosol. 6-methyl-trans-oct-2-enoyl-ACPNAD+ oxidoreductase (A-specific) (EC 1.3.1.9), encoded by EC96154_RS22620.
- 6-methyl-octanoyl-ACP + H+ + Malonyl-[acyl-carrier protein] -> 8-methyl-3-oxo-decanoyl-ACP + acyl carrier protein + CO2 in the cytosol. 6-methyl-octanoyl-ACPmalonyl-[acyl-carrier-protein] C-acyltransferase (decarboxylating) (EC 2.3.1.41), encoded by EC96154_RS01935 and EC96154_RS01955.
- 8-methyl-3-oxo-decanoyl-ACP + H+ + NADPH <-> 8-methyl-3-hydroxy-decanoyl-ACP + NADP+ in the cytosol. 8-methyl-3-oxo-decanoyl-ACPNADP+ oxidoreductase (EC 1.1.1.100), encoded by EC96154_RS01945 or EC96154_RS08405.
- 8-methyl-3-hydroxy-decanoyl-ACP -> 8-methyl-trans-dec-2-enoyl-ACP + H2O in the cytosol. 8-methyl-3-hydroxy-decanoyl-ACP hydro-lyase (EC 4.2.1.59), no gene assigned.
- 8-methyl-trans-dec-2-enoyl-ACP + H+ + NADH -> 8-methyl-decanoyl-ACP + NAD+ in the cytosol. 8-methyl-trans-dec-2-enoyl-ACPNAD+ oxidoreductase (A-specific) (EC 1.3.1.9), encoded by EC96154_RS22620.
- 8-methyl-decanoyl-ACP + H+ + Malonyl-[acyl-carrier protein] -> 10-methyl-3-oxo-dodecanoyl-ACP + acyl carrier protein + CO2 in the cytosol. 8-methyl-decanoyl-ACPmalonyl-[acyl-carrier-protein] C-acyltransferase (decarboxylating) (EC 2.3.1.41), encoded by EC96154_RS01955 and EC96154_RS01935.
- 10-methyl-3-oxo-dodecanoyl-ACP + H+ + NADPH <-> 10-methyl-3-hydroxy-dodecanoyl-ACP + NADP+ in the cytosol. 10-methyl-3-oxo-dodecanoyl-ACPNADP+ oxidoreductase (EC 1.1.1.100), encoded by EC96154_RS01945 or EC96154_RS08405.
- 10-methyl-3-hydroxy-dodecanoyl-ACP -> 10-methyl-trans-dodec-2-enoyl-ACP + H2O in the cytosol. 10-methyl-3-hydroxy-dodecanoyl-ACP hydro-lyase (EC 4.2.1.59), no gene assigned.
- 10-methyl-trans-dodec-2-enoyl-ACP + H+ + NADH -> 10-methyl-dodecanoyl-ACP + NAD+ in the cytosol. 10-methyl-trans-dodec-2-enoyl-ACPNAD+ oxidoreductase (A-specific) (EC 1.3.1.9), encoded by EC96154_RS22620.
- 4-methyl-pentanoyl-ACP + H+ + Malonyl-[acyl-carrier protein] -> 6-methyl-3-oxo-heptanoyl-ACP + acyl carrier protein + CO2 in the cytosol. 4-methyl-pentanoyl-ACPmalonyl-[acyl-carrier-protein] C-acyltransferase (decarboxylating) (EC 2.3.1.41), encoded by EC96154_RS01935 and EC96154_RS01955.
- 6-methyl-3-oxo-heptanoyl-ACP + H+ + NADPH <-> 6-methyl-3-hydroxy-heptanoyl-ACP + NADP+ in the cytosol. 6-methyl-3-oxo-heptanoyl-ACPNADP+ oxidoreductase (EC 1.1.1.100), encoded by EC96154_RS01945 or EC96154_RS08405.
- Butyryl-ACP (n-C4:0ACP) + H+ + Malonyl-[acyl-carrier protein] -> 3-Oxohexanoyl-[acyl-carrier protein] + acyl carrier protein + CO2 in the cytosol. 3-oxoacyl-[acyl-carrier-protein] synthase (n-C6:0) (EC 2.3.1.41), encoded by (EC96154_RS01935 and EC96154_RS01955) or EC96154_RS17970.
- 3-Oxohexanoyl-[acyl-carrier protein] + H+ + NADPH <-> (R)-3-Hydroxyhexanoyl-[acyl-carrier protein] + NADP+ in the cytosol. 3-oxoacyl-[acyl-carrier-protein] reductase (n-C6:0) (EC 1.1.1.100), encoded by EC96154_RS01945 or EC96154_RS08405.
- (R)-3-Hydroxyhexanoyl-[acyl-carrier protein] -> H2O + trans-Hex-2-enoyl-[acyl-carrier protein] in the cytosol. 3-hydroxyacyl-[acyl-carrier-protein] dehydratase (n-C6:0) (EC 4.2.1.59), no gene assigned.
- H+ + NADH + trans-Hex-2-enoyl-[acyl-carrier protein] -> Hexanoyl-ACP (n-C6:0ACP) + NAD+ in the cytosol. enoyl-[acyl-carrier-protein] reductase (NADH) (n-C6:0) (EC 1.3.1.9), encoded by EC96154_RS22620.
- H+ + Hexanoyl-ACP (n-C6:0ACP) + Malonyl-[acyl-carrier protein] -> 3-Oxooctanoyl-[acyl-carrier protein] + acyl carrier protein + CO2 in the cytosol. 3-oxoacyl-[acyl-carrier-protein] synthase (n-C8:0) (EC 2.3.1.41), encoded by (EC96154_RS01935 and EC96154_RS01955) or EC96154_RS17970.
- 3-Oxooctanoyl-[acyl-carrier protein] + H+ + NADPH <-> (R)-3-Hydroxyoctanoyl-[acyl-carrier protein] + NADP+ in the cytosol. 3-oxoacyl-[acyl-carrier-protein] reductase (n-C8:0) (EC 1.1.1.100), encoded by EC96154_RS01945 or EC96154_RS08405.
- (R)-3-Hydroxyoctanoyl-[acyl-carrier protein] -> H2O + trans-Oct-2-enoyl-[acyl-carrier protein] in the cytosol. 3-hydroxyacyl-[acyl-carrier-protein] dehydratase (n-C8:0) (EC 4.2.1.59), no gene assigned.
- H+ + NADH + trans-Oct-2-enoyl-[acyl-carrier protein] -> NAD+ + Octanoyl-ACP (n-C8:0ACP) in the cytosol. enoyl-[acyl-carrier-protein] reductase (NADH) (n-C8:0) (EC 1.3.1.9), encoded by EC96154_RS22620.
- 6-methyl-heptanoyl-ACP + H+ + Malonyl-[acyl-carrier protein] -> 8-methyl-3-oxo-nonanoyl-ACP + acyl carrier protein + CO2 in the cytosol. 6-methyl-heptanoyl-ACPmalonyl-[acyl-carrier-protein] C-acyltransferase (decarboxylating) (EC 2.3.1.41), encoded by EC96154_RS01935 and EC96154_RS01955.
- 8-methyl-3-oxo-nonanoyl-ACP + H+ + NADPH <-> 8-methyl-3-hydroxy-nonanoyl-ACP + NADP+ in the cytosol. 8-methyl-3-oxo-nonanoyl-ACPNADP+ oxidoreductase (EC 1.1.1.100), encoded by EC96154_RS08405 or EC96154_RS01945.
- 8-methyl-nonanoyl-ACP + H+ + Malonyl-[acyl-carrier protein] -> 10-methyl-3-oxo-undecanoyl-ACP + acyl carrier protein + CO2 in the cytosol. 8-methyl-nonanoyl-ACPmalonyl-[acyl-carrier-protein] C-acyltransferase (decarboxylating) (EC 2.3.1.41), encoded by EC96154_RS01955 and EC96154_RS01935.
- 10-methyl-3-oxo-undecanoyl-ACP + H+ + NADPH <-> 10-methyl-3-hydroxy-undecanoyl-ACP + NADP+ in the cytosol. 10-methyl-3-oxo-undecanoyl-ACPNADP+ oxidoreductase (EC 1.1.1.100), encoded by EC96154_RS08405 or EC96154_RS01945.
- Acetyl-ACP + H+ + Malonyl-[acyl-carrier protein] -> acyl carrier protein + Acetoacetyl-ACP + CO2 in the cytosol. beta-ketoacyl-ACP synthase (EC 2.3.1.41), encoded by (EC96154_RS01935 and EC96154_RS01955) or EC96154_RS17970.
- Acetoacetyl-ACP + H+ + NADPH <-> (3R)-3-Hydroxyacyl-[acyl-carrier protein] + NADP+ in the cytosol. 3-oxoacyl-[acyl-carrier-protein] reductase (n-C4:0) (EC 1.1.1.100), encoded by EC96154_RS08405 or EC96154_RS01945.
- (3R)-3-Hydroxyacyl-[acyl-carrier protein] -> But-2-enoyl-[acyl-carrier protein] + H2O in the cytosol. 3-hydroxyacyl-[acyl-carrier-protein] dehydratase (n-C4:0) (EC 4.2.1.59), no gene assigned.
- But-2-enoyl-[acyl-carrier protein] + H+ + NADH -> Butyryl-ACP (n-C4:0ACP) + NAD+ in the cytosol. enoyl-[acyl-carrier-protein] reductase (NADH) (n-C4:0) (EC 1.3.1.9), encoded by EC96154_RS22620.
- 12-methyl-trans-tridec-2-enoyl-ACP + H+ + NADH -> 12-methyl-tridecanoyl-ACP + NAD+ in the cytosol. 12-methyl-trans-tridec-2-enoyl-ACPNAD+ oxidoreductase (A-specific) (EC 1.3.1.9), encoded by EC96154_RS22620.
- 14-methyl-trans-pentadec-2-enoyl-ACP + H+ + NADH -> 14-methyl-pentadecanoyl-ACP + NAD+ in the cytosol. 14-methyl-trans-pentadec-2-enoyl-ACPNAD+ oxidoreductase (A-specific) (EC 1.3.1.9), encoded by EC96154_RS22620.
- 4-methyl-trans-pent-2-enoyl-ACP + H+ + NADH -> 4-methyl-pentanoyl-ACP + NAD+ in the cytosol. 4-methyl-trans-pent-2-enoyl-ACPNAD+ oxidoreductase (A-specific) (EC 1.3.1.9), encoded by EC96154_RS22620.
- 6-methyl-trans-hept-2-enoyl-ACP + H+ + NADH -> 6-methyl-heptanoyl-ACP + NAD+ in the cytosol. 6-methyl-trans-hept-2-enoyl-ACPNAD+ oxidoreductase (A-specific) (EC 1.3.1.9), encoded by EC96154_RS22620.
- 8-methyl-trans-non-2-enoyl-ACP + H+ + NADH -> 8-methyl-nonanoyl-ACP + NAD+ in the cytosol. 8-methyl-trans-non-2-enoyl-ACPNAD+ oxidoreductase (A-specific) (EC 1.3.1.9), encoded by EC96154_RS22620.
- 2-Methylprop-2-enoyl-CoA + H2O -> (S)-3-Hydroxyisobutyryl-CoA in the cytosol. 3-hydroxyacyl-CoA dehydratase (3-hydroxyisobutyryl-CoA) (EC 4.2.1.17), encoded by EC96154_RS17885 or EC96154_RS10570.
- (R)-3-hydroxybutanoyl-CoA(4-) <-> crotonoyl-CoA(4-) + H2O in the cytosol. 3-hydroxyacyl-CoA ((R)-3-hydroxybutanoyl-CoA) (EC 4.2.1.55), encoded by EC96154_RS08415.
- (S)-3-hydroxybutanoyl-CoA(4-) <-> crotonoyl-CoA(4-) + H2O in the cytosol. 3-hydroxyacyl-CoA dehydratase (3-hydroxybutanoyl-CoA) (EC 4.2.1.17), encoded by EC96154_RS17885 or EC96154_RS10570.
- 2-methylcrotonoyl-CoA(4-) + H2O <-> (2S,3S)-3-hydroxy-2-methylbutanoyl-CoA(4-) in the cytosol. 2-Methylprop-2-enoyl-CoA (2-Methylbut-2-enoyl-CoA) (EC 4.2.1.17), encoded by EC96154_RS17885 or EC96154_RS10570.
- (2S,3S)-3-hydroxy-2-methylbutanoyl-CoA(4-) + NAD+ <-> 2-methylacetoacetyl-CoA(4-) + H+ + NADH in the cytosol. 3-hydroxyacyl-CoA dehydrogenase (2-Methylacetoacetyl-CoA) (EC 1.1.1.35), encoded by ((EC96154_RS10570 or EC96154_RS17885) and unknown gene) or (EC96154_RS10570 or EC96154_RS17885).
- ATP + CoA + tetradecanoate (n-C14:0) -> AMP + Diphosphate + Tetradecanoyl-CoA (n-C14:0CoA) in the cytosol. Fatty-Acid- Coenzyme A Ligase (Tetradecanoate) (EC 6.2.1.3), encoded by EC96154_RS0223015 or WP_032155551.1.
- ATP + CoA + Hexadecanoate (n-C16:0) -> AMP + Palmitoyl-CoA (n-C16:0CoA) + Diphosphate in the cytosol. C160 Fatty Acid Activation (EC 6.2.1.3), encoded by WP_032155551.1 or EC96154_RS0223015.
- ATP + CoA + Hexadecenoate (n-C16:1) <-> AMP + Hexadecenoyl-CoA (n-C16:1CoA) + Diphosphate in the cytosol. Fatty-Acid- Coenzyme A Ligase (Hexadecenoate), encoded by EC96154_RS0223015 or WP_032155551.1.
- ATP + CoA + octadecanoate (n-C18:0) -> AMP + Diphosphate + Stearoyl-CoA (n-C18:0CoA) in the cytosol. C180 Fatty Acid Activation (EC 6.2.1.3), encoded by WP_032155551.1 or EC96154_RS0223015.
- ATP + CoA + octadecenoate (n-C18:1) -> AMP + Octadecenoyl-CoA (n-C18:1CoA) + Diphosphate in the cytosol. C181 Fatty Acid Activation (EC 6.2.1.3), encoded by WP_032155551.1 or EC96154_RS0223015.
- ATP + CoA + Fatty acid (Anteiso-C15:0) <-> fa4coa,Anteiso-C15:0 CoA Anteisopentadecanoyl-CoA + AMP + Diphosphate in the cytosol. fatty-acid--CoA ligase (ANTEISO15) (EC 6.2.1.3), encoded by WP_032155551.1 or EC96154_RS0223015.
- ATP + CoA + Fatty acid (Anteiso-C17:0) <-> fa12coa,Anteiso-C17:0 CoA Anteisoheptadecanoyl-CoA + AMP + Diphosphate in the cytosol. fatty-acid--CoA ligase (ANTEISO17) (EC 6.2.1.3), encoded by EC96154_RS0223015 or WP_032155551.1.
- ATP + CoA + Fatty acid (Iso-C14:0) <-> AMP + fa1coa,Iso-C14:0 CoA Isotetradecanoyl-CoA + Diphosphate in the cytosol. fatty-acid--CoA ligase (ISO14) (EC 6.2.1.3), encoded by WP_032155551.1 or EC96154_RS0223015.
- ATP + CoA + Fatty acid (Iso-C15:0) <-> AMP + fa3coa,Iso-C15:0 CoA Isopentadecanoyl-CoA + Diphosphate in the cytosol. fatty-acid--CoA ligase (ISO15) (EC 6.2.1.3), encoded by WP_032155551.1 or EC96154_RS0223015.
- ATP + CoA + Fatty acid (iso-C16:0) <-> AMP + fa6coa,Iso-C16:0 CoA Isohexadecanoyl-CoA + Diphosphate in the cytosol. fatty-acid--CoA ligase (ISO16) (EC 6.2.1.3), encoded by WP_032155551.1 or EC96154_RS0223015.
- ATP + CoA + Fatty acid (Iso-C17:0) <-> AMP + fa11coa, Iso-C17:0 CoA Isoheptadecanoyl-CoA + Diphosphate in the cytosol. fatty-acid--CoA ligase (ISO17) (EC 6.2.1.3), encoded by WP_032155551.1 or EC96154_RS0223015.
- Acetoacetyl-CoA + H+ + NADH <-> (S)-3-hydroxybutanoyl-CoA(4-) + NAD+ in the cytosol. 3-hydroxyacyl-CoA dehydrogenase (acetoacetyl-CoA) (EC 1.1.1.35), encoded by (unknown gene and (EC96154_RS10570 or EC96154_RS17885)) or (EC96154_RS10570 or EC96154_RS17885).
- 3-Oxohexanoyl-CoA + H+ + NADH <-> (S)-3-Hydroxyhexanoyl-CoA + NAD+ in the cytosol. 3-hydroxyacyl-CoA dehydrogenase (3-oxohexanoyl-CoA) (EC 1.1.1.35), encoded by ((EC96154_RS10570 or EC96154_RS17885) and unknown gene) or (EC96154_RS17885 or EC96154_RS10570).
- 3-Oxooctanoyl-CoA + H+ + NADH <-> (S)-3-Hydroxyoctanoyl-CoA + NAD+ in the cytosol. 3-hydroxyacyl-CoA dehydrogenase (3-oxooctanoyl-CoA) (EC 1.1.1.35), encoded by (unknown gene and (EC96154_RS17885 or EC96154_RS10570)) or (EC96154_RS17885 or EC96154_RS10570).
- (S)-3-Hydroxyoctanoyl-CoA <-> H2O + trans-Oct-2-enoyl-CoA in the cytosol. 3-hydroxyacyl-CoA dehydratase (3-hydroxyoctanoyl-CoA) (EC 4.2.1.17), encoded by EC96154_RS10570 or EC96154_RS17885.
- 3-Oxodecanoyl-CoA + H+ + NADH <-> (S)-3-Hydroxydecanoyl-CoA + NAD+ in the cytosol. 3-hydroxyacyl-CoA dehydrogenase (3-oxodecanoyl-CoA) (EC 1.1.1.35), encoded by ((EC96154_RS10570 or EC96154_RS17885) and unknown gene) or (EC96154_RS17885 or EC96154_RS10570).
- (S)-3-Hydroxydecanoyl-CoA <-> trans-Dec-2-enoyl-CoA + H2O in the cytosol. 3-hydroxyacyl-CoA dehydratase (3-hydroxydecanoyl-CoA) (EC 4.2.1.17), encoded by EC96154_RS10570 or EC96154_RS17885.
- 3-Oxododecanoyl-CoA + H+ + NADH <-> (S)-3-Hydroxydodecanoyl-CoA + NAD+ in the cytosol. 3-hydroxyacyl-CoA dehydrogenase (3-oxododecanoyl-CoA) (EC 1.1.1.35), encoded by ((EC96154_RS17885 or EC96154_RS10570) and unknown gene) or (EC96154_RS10570 or EC96154_RS17885).
- (S)-3-Hydroxydodecanoyl-CoA <-> trans-Dodec-2-enoyl-CoA + H2O in the cytosol. 3-hydroxyacyl-CoA dehydratase (3-hydroxydodecanoyl-CoA) (EC 4.2.1.17), encoded by EC96154_RS10570 or EC96154_RS17885.
- 3-Oxotetradecanoyl-CoA + H+ + NADH <-> (S)-3-Hydroxytetradecanoyl-CoA + NAD+ in the cytosol. 3-hydroxyacyl-CoA dehydrogenase (3-oxotetradecanoyl-CoA) (EC 1.1.1.35), encoded by ((EC96154_RS17885 or EC96154_RS10570) and unknown gene) or (EC96154_RS10570 or EC96154_RS17885).
- (S)-3-Hydroxytetradecanoyl-CoA <-> H2O + trans-Tetradec-2-enoyl-CoA in the cytosol. 3-hydroxyacyl-CoA dehydratase (3-hydroxytetradecanoyl-CoA) (EC 4.2.1.17), encoded by EC96154_RS10570 or EC96154_RS17885.
- 3-oxopalmitoyl-CoA(4-) + H+ + NADH <-> (S)-3-Hydroxyhexadecanoyl-CoA + NAD+ in the cytosol. 3-hydroxyacyl-CoA dehydrogenase (3-oxohexadecanoyl-CoA) (EC 1.1.1.35), encoded by ((EC96154_RS10570 or EC96154_RS17885) and unknown gene) or (EC96154_RS10570 or EC96154_RS17885).
- (S)-3-Hydroxyhexadecanoyl-CoA <-> H2O + trans-Hexadec-2-enoyl-CoA in the cytosol. 3-hydroxyacyl-CoA dehydratase (3-hydroxyhexadecanoyl-CoA) (EC 4.2.1.17), encoded by EC96154_RS17885 or EC96154_RS10570.
- (3S)-3-Hydroxyadipyl-CoA + NAD+ -> H+ + NADH + 3-Oxoadipyl-CoA in the cytosol. 3-hydroxyadipyl-CoA dehydrogenase (NADH) (EC 1.1.1.35), encoded by (unknown gene and (EC96154_RS10570 or EC96154_RS17885)) or (EC96154_RS17885 or EC96154_RS10570).
- docosanoylcoa + H2O <-> CoA + Behenic acid + H+ in the cytosol. Palmitoyl Coenzyme A Hydrolase, encoded by EC96154_RS05880 or EC96154_RS18790.
- H2O + tetracosanoyl-CoA (n-C24:0CoA) <-> CoA + H+ + lignocerate in the cytosol. Palmitoyl Coenzyme A Hydrolase (EC 3.1.2.2), encoded by EC96154_RS18790 or EC96154_RS05880.
- H2O + nervonyl coenzyme A <-> CoA + H+ + nervonate in the cytosol. RE3237, encoded by EC96154_RS05880 or EC96154_RS18790.
- 11-cis-eicosenoyl-CoA + H2O <-> Eicosenoic acid + CoA + H+ in the cytosol. RE3238, encoded by EC96154_RS18790 or EC96154_RS05880.
- cis-13-docosenoyl-CoA + H2O <-> CoA + docosenoic acid (C22:1) + H+ in the cytosol. RE3239, encoded by EC96154_RS05880 or EC96154_RS18790.

Subsystem: Fatty acid synthesis